tarmod2 (hongzhonglu/AlphaGEM): Complex alcohol metabolism
Organism: Saccharomyces cerevisiae S288C
21 reactions and 27 genes.

reaction | equation | compartment | EC | gene rule | PMID
r_0059: 3-isopropylmalate 3-methyltransferase | (2R,3S)-3-isopropylmalate + S-adenosyl-L-methionine -> 3-hydroxy-2-isopropyl-4-methoxy-4-oxobutanoate + S-adenosyl-L-homocysteine | cytosol | 2.1.1.145 | A0A1D8PET9 or A0A1D8PDG0 or A0A1D8PSY8 or A0A1D8PDM3 | 15147181
r_0062: 3-methyl-2-oxobutanoate decarboxylase | 3-methyl-2-oxobutanoate + H+ -> carbon dioxide + isobutyraldehyde | cytosol | 4.1.1.-, 4.1.1.1, 4.1.1.43, 4.1.1.74 | A0A1D8PLD6 or Q59MU3 or P83779 | 12902239
r_0182: aldehyde dehydrogenase (isobutyl alcohol, NAD) | H+ + isobutyraldehyde + NADH -> isobutanol + NAD | cytosol | 1.1.1.-, 1.1.1.1, 1.1.1.284 | A0A1D8PS45 or Q5A1B1 or A0A1D8PSF7 or A0A1D8PSE7 or A0A1D8PH67 or A0A1D8PQE3 or A0A1D8PIM0 or A0A1D8PP43 or O94038 or A0A1D8PIM0 or A0A1D8PU61 or A0A1D8PSF7 or A0A1D8PNH7 | 12702265
r_0161: alcohol acetyltransferase (isobutyl alcohol) | acetyl-CoA + isobutanol -> coenzyme A + isobutyl acetate | cytosol | 2.3.1.84 | A0A1D8PJI2 or A0A1D8PHJ5 | 12957907
r_0657: isobutyl acetate-hydrolyzing esterase | H2O + isobutyl acetate -> acetate + H+ + isobutanol | cytosol | 3.1.-.- | A0A1D8PUB6 | 10855721
r_0184: aldehyde dehydrogenase (isobutyl alcohol, NADP) | H+ + isobutyraldehyde + NADPH -> isobutanol + NADP(+) | cytosol | 1.1.1.2 | A0A1D8PIM0 or A0A1D8PS45 or Q5A1B1 or A0A1D8PSF7 or A0A1D8PSE7 or A0A1D8PH67 or A0A1D8PQE3 or Q5AC33 or A0A1D8PSF7 or A0A1D8PNH7 | 11742541, 12423374
r_0064: 3-methyl-2-oxopentanoate decarboxylase | (S)-3-methyl-2-oxopentanoate + H+ -> 2-methylbutanal + carbon dioxide | cytosol | 4.1.1.-, 4.1.1.1, 4.1.1.43, 4.1.1.74 | A0A1D8PLD6 or Q59MU3 or P83779 | 12902239
r_0166: aldehyde dehydrogenase (2-methylbutanol, NAD) | 2-methylbutanal + H+ + NADH -> 2-methylbutanol + NAD | cytosol | 1.1.1.-, 1.1.1.1, 1.1.1.284 | A0A1D8PS45 or Q5A1B1 or A0A1D8PSF7 or A0A1D8PSE7 or A0A1D8PH67 or A0A1D8PQE3 or A0A1D8PIM0 or A0A1D8PP43 or O94038 or A0A1D8PIM0 or A0A1D8PU61 or A0A1D8PSF7 or A0A1D8PNH7 | 12702265
r_0158: alcohol acetyltransferase (2-methylbutanol) | 2-methylbutanol + acetyl-CoA -> 2-methylbutyl acetate + coenzyme A | cytosol | 2.3.1.84 | A0A1D8PJI2 or A0A1D8PHJ5 | 12957907
r_0168: aldehyde dehydrogenase (2-methylbutanol, NADP) | 2-methylbutanal + H+ + NADPH -> 2-methylbutanol + NADP(+) | cytosol | 1.1.1.-, 1.1.1.2 | Q5ADT4 or A0A1D8PD78 or Q59Z55 or Q59QH2 or Q5ADT3 or A0A1D8PIM0 or A0A1D8PS45 or Q5A1B1 or A0A1D8PSF7 or A0A1D8PSE7 or A0A1D8PH67 or A0A1D8PQE3 or Q5AC33 or A0A1D8PSF7 or A0A1D8PNH7 | 12210903, 12423374
r_0072: 4-methyl-2-oxopentanoate decarboxylase | 4-methyl-2-oxopentanoate + H+ -> 3-methylbutanal + carbon dioxide | cytosol | 4.1.1.- | A0A1D8PLD6 or Q59MU3 or P83779 | 12902239
r_0179: aldehyde dehydrogenase (isoamyl alcohol, NAD) | 3-methylbutanal + H+ + NADH -> isoamylol + NAD | cytosol | 1.1.1.-, 1.1.1.1, 1.1.1.284 | A0A1D8PS45 or Q5A1B1 or A0A1D8PSF7 or A0A1D8PSE7 or A0A1D8PH67 or A0A1D8PQE3 or A0A1D8PIM0 or A0A1D8PP43 or O94038 or A0A1D8PIM0 or A0A1D8PU61 or A0A1D8PSF7 or A0A1D8PNH7 | 12702265
r_0160: alcohol acetyltransferase (isoamyl alcohol) | acetyl-CoA + isoamylol -> coenzyme A + isoamyl acetate | cytosol | 2.3.1.84 | A0A1D8PJI2 or A0A1D8PHJ5 | 12957907
r_0656: isoamyl acetate-hydrolyzing esterase | H2O + isoamyl acetate -> acetate + H+ + isoamylol | cytosol | 3.1.-.- | A0A1D8PUB6 | 10855721
r_0181: aldehyde dehydrogenase (isoamyl alcohol, NADP) | 3-methylbutanal + H+ + NADPH -> isoamylol + NADP(+) | cytosol | 1.1.1.2 | A0A1D8PIM0 or A0A1D8PS45 or Q5A1B1 or A0A1D8PSF7 or A0A1D8PSE7 or A0A1D8PH67 or A0A1D8PQE3 or Q5AC33 or A0A1D8PSF7 or A0A1D8PNH7 | 11742541, 12423374
r_0162: alcohol acetyltransferase (phenylethanol alcohol) | 2-phenylethanol + acetyl-CoA -> coenzyme A + phenethyl acetate | cytosol | 2.3.1.84 | A0A1D8PJI2 or A0A1D8PHJ5 | 12957907
r_0167: aldehyde dehydrogenase (2-methylbutanol, NAD) | 2-methylbutanal + H+ + NADH -> 2-methylbutanol + NAD | mitochondrion | 1.1.1.1 | unknown gene | 12499363
r_0180: aldehyde dehydrogenase (isoamyl alcohol, NAD) | 3-methylbutanal + H+ + NADH -> isoamylol + NAD | mitochondrion | 1.1.1.1 | unknown gene | 12499363
r_0183: aldehyde dehydrogenase (isobutyl alcohol, NAD) | H+ + isobutyraldehyde + NADH -> isobutanol + NAD | mitochondrion | 1.1.1.1 | unknown gene | 12499363
r_0159: alcohol acetyltransferase (ethanol) | acetyl-CoA + ethanol -> coenzyme A + ethyl acetate | cytosol | 2.3.1.84 | A0A1D8PJI2 or A0A1D8PHJ5 | 12957907
r_0369: ethyl acetate-hydrolyzing esterase | ethyl acetate + H2O -> acetate + ethanol + H+ | cytosol | 3.1.-.- | A0A1D8PUB6 | 10855721

Genes: A0A1D8PET9, A0A1D8PDG0, A0A1D8PSY8, A0A1D8PDM3, A0A1D8PLD6, Q59MU3, P83779, A0A1D8PJI2, A0A1D8PHJ5, A0A1D8PS45, Q5A1B1, A0A1D8PSF7, A0A1D8PSE7, A0A1D8PH67, A0A1D8PQE3, A0A1D8PIM0, A0A1D8PP43, O94038, A0A1D8PU61, A0A1D8PNH7, Q5ADT4, A0A1D8PD78, Q59Z55, Q59QH2, Q5ADT3, Q5AC33, A0A1D8PUB6